Phenylobacterium-zucineum (paromita98/RECONSTRUCTION-OF-GENOME-SCALE-METABOLIC-MODEL): biotin-carboxyl carrier protein assembly
Organism: Phenylobacterium zucineum
6 reactions and 7 genes.

1. Acetyl-CoA carbon-dioxide ligase (rxn05321_c0), EC 2.1.3.15
   Acetyl-CoA + carboxybiotin => Malonyl-CoA + BIOT  (cytosol)
   Genes: NC_011144_1_190041_190868 and NC_011144_1_820050_820985

2. Biotin:CoA ligase (AMP-forming) (rxn00792_c0), EC 6.3.4.15
   ATP + BIOT => PPi + Biotinyl-5-AMP  (cytosol)

3. Biotinyl-5'-AMP:apo-[carboxylase] ligase (AMP-forming) (rxn06864_c0), EC 6.3.4.15
   Biotinyl-5-AMP + Apo-[carboxylase] => H+ + AMP + Holo-[carboxylase]  (cytosol)

4. biotin-carboxyl-carrier-protein:carbon-dioxide ligase (ADP-forming) (rxn06672_c0), EC 6.3.4.14
   ATP + H2CO3 + Holo-[carboxylase] => H+ + ADP + Phosphate + Carboxybiotin-carboxyl-carrier protein  (cytosol)
   Genes: NC_011144_1_1454632_1456047 or NC_011144_1_2073474_2074805 or NC_011144_1_2931111_2927824 or NC_011144_1_3448380_3450251 or NC_011144_1_3477244_3473972

5. Acetyl-CoA:carbon-dioxide ligase (ADP-forming) (rxn06673_c0), EC 2.1.3.15
   Acetyl-CoA + Carboxybiotin-carboxyl-carrier protein => Malonyl-CoA + Holo-[carboxylase]  (cytosol)
   Genes: NC_011144_1_190041_190868 and NC_011144_1_820050_820985

6. Biotin:apo-[acetyl-CoA:carbondioxide ligase (ADP-forming)] ligase (AMP-forming) (rxn06726_c0), EC 6.3.4.15
   ATP + BIOT + Apo-[acetyl-CoA carboxylase] => H+ + AMP + PPi + Holo-[acetyl-CoA carboxylase]  (cytosol)